Glutathione metabolism in Pseudomonas fluorescens PfO-1
Subsystem of AGORA 1.03 Pseudomonas fluorescens PfO-1, a genome-scale metabolic model of Pseudomonas fluorescens PfO-1. It holds 9 reactions and 12 genes.

1. Alanyl Aminopeptidase (Cys-Gly) (AMPTASECG), EC 3.4.11.1, 3.4.11.2, 3.4.11.23
   L-cysteinylglycine + H2O => L-cysteine + Glycine  (cytosol)
   Genes: (g.353.peg.727 or g.353.peg.1601 or g.353.peg.1809) or g.353.peg.616 or g.353.peg.1228

2. Gamma-Glutamylcysteine Synthetase (GLUCYS), EC 6.3.2.2
   ATP + L-cysteine + L-glutamate(1-) => ADP + gamma-L-Glutamyl-L-cysteine + H+ + phosphate  (cytosol)
   Genes: g.353.peg.3844

3. Glutathione Synthetase (GTHS), EC 6.3.2.3
   ATP + gamma-L-Glutamyl-L-cysteine + Glycine => ADP + Reduced glutathione + H+ + phosphate  (cytosol)
   Genes: g.353.peg.4574

4. Glutathione Peroxidase (GTHP)
   2 Reduced glutathione + Hydrogen peroxide => Oxidized glutathione + 2 H2O  (cytosol)
   Genes: g.353.peg.88 or g.353.peg.88

5. glutathione disulfide reductase (GTHRD)
   2 Reduced glutathione + NADP+ <=> Oxidized glutathione + H+ + NADPH  (cytosol)
   Genes: g.353.peg.1117

6. 5-Oxoproline Amidohydrolase (ATP-Hydrolysing) (Ir) (OPAHir)
   5-oxoprolinate + ATP + 2 H2O => ADP + L-glutamate(1-) + H+ + phosphate  (cytosol)
   Genes: g.353.peg.2082

7. (5-Glutamyl)-peptide:amino-acid 5-glutamyltransferase (5GLUP5T1)
   L-3-Cyanoalanine + L-glutamate(1-) + H+ <=> gamma-Glutamyl-beta-cyanoalanine + H2O  (cytosol)
   Genes: g.353.peg.3251 or g.353.peg.4198

8. (5-Glutamyl)-peptide:amino-acid 5-glutamyltransferase (5GLUP5T2)
   L-3-Cyanoalanine + L-glutamate(1-) + 2 H+ => gamma-Glutamyl-3-aminopropiononitrile + CO2 + H2O  (cytosol)
   Genes: g.353.peg.3251 or g.353.peg.4198

9. Gamma-glutamyltransferase (GGTA)
   L-cysteinylglycine + L-glutamate(1-) => Reduced glutathione + H2O  (cytosol)
   Genes: g.353.peg.3251 or g.353.peg.4198

Genes: g.353.peg.3251, g.353.peg.4198, g.353.peg.727, g.353.peg.1601, g.353.peg.1809, g.353.peg.616, g.353.peg.1228, g.353.peg.3844, g.353.peg.88, g.353.peg.1117, g.353.peg.4574, g.353.peg.2082